One subsystem of Path2Models BMID000000140611, a genome-scale metabolic model of Thiomicrospira crunogena (strain XCL-2): 41 reactions and 56 genes.
The model assigns no subsystems; reactions are grouped by the KEGG pathway of their KEGG reaction, so a group may be only a fragment of its pathway. Arrows are two-way because the pipeline did not curate directions.

- L-argininium(1+) + fumarate(2-) <-> (N(omega)-L-arginino)succinate(1-) in the intracellular. 2-(Nomega-L-arginino)succinate arginine-lyase (fumarate-forming) (EC 4.3.2.1), encoded by Tcr_0110 or MetaCyc_GHE8_110_MONOMER. KEGG R01086.
- H(+) + diphosphate(3-) + AMP + (N(omega)-L-arginino)succinate(1-) <-> L-citrulline zwitterion + ATP + L-aspartate(1-) in the intracellular. L-Citrulline:L-aspartate ligase (AMP-forming) (EC 6.3.4.5), encoded by Tcr_0914 or MetaCyc_GHE8_935_MONOMER. KEGG R01954.
- H(+) + L-citrulline zwitterion + phosphate <-> L-ornithinium(1+) + carbamoyl phosphate(2-) in the intracellular. Carbamoyl-phosphate:L-ornithine carbamoyltransferase (EC 2.1.3.3), encoded by MetaCyc_GHE8_540_MONOMER. KEGG R01398.
- L-ornithinium(1+) + N-acetyl-L-glutamate(2-) <-> N(2)-acetyl-L-ornithine zwitterion + L-glutamate in the intracellular. N2-Acetyl-L-ornithine:L-glutamate N-acetyltransferase (EC 2.3.1.35), encoded by Tcr_0590 or MetaCyc_GHE8_600_MONOMER. KEGG R02282.
- 2-oxoglutarate + N(2)-acetyl-L-ornithine zwitterion <-> 2-acetamido-5-oxopentanoate + L-glutamate in the intracellular. N2-Acetyl-L-ornithine:2-oxoglutarate aminotransferase (EC 2.6.1.11), encoded by Tcr_0533 or MetaCyc_GHE8_541_MONOMER. KEGG R02283.
- H(+) + N-acetyl-L-gamma-glutamyl phosphate(3-) + NADPH <-> 2-acetamido-5-oxopentanoate + NADP(+) + phosphate in the intracellular. N-acetyl-L-glutamate-5-semialdehyde:NADP+ 5-oxidoreductase (phosphrylating) (EC 1.2.1.38), encoded by Tcr_0348 or MetaCyc_GHE8_352_MONOMER. KEGG R03443.
- H2O + NADP(+) + L-glutamate <-> H(+) + NH4(+) + 2-oxoglutarate + NADPH in the intracellular. L-Glutamate:NADP+ oxidoreductase (deaminating) (EC 1.4.1.13, 1.4.1.2, 1.4.1.3, 1.4.1.4), encoded by Tcr_1836 or Tcr_1755 or Tcr_1957 or Tcr_1958 or MetaCyc_GHE8_2013_MONOMER or MetaCyc_GHE8_2014_MONOMER. KEGG R00248.
- 2-oxoglutarate + 4-hydroxy-L-glutamate(1-) <-> L-glutamate + D-4-hydroxy-2-oxoglutarate in the intracellular. L-erythro-4-hydroxyglutamate:2-oxoglutarate aminotransferase (EC 2.6.1.1, 2.6.1.23), encoded by Tcr_1755 or Tcr_1636. KEGG R05052.
- 4-hydroxy-L-glutamate(1-) + oxaloacetate <-> D-4-hydroxy-2-oxoglutarate + D-aspartate(1-) in the intracellular. D-Aspartate:2-oxoglutarate aminotransferase (EC 2.6.1.21), encoded by Tcr_1636 or Tcr_1755. KEGG R05053.
- H(+) + L-glutamine zwitterion + ADP + phosphate <-> NH4(+) + ATP + L-glutamate in the intracellular. L-Glutamate:ammonia ligase (ADP-forming) (EC 6.3.1.2), encoded by Tcr_0536 or Tcr_1347 or Tcr_1798 or MetaCyc_GHE8_544_MONOMER or MetaCyc_GHE8_1380_MONOMER or MetaCyc_GHE8_1847_MONOMER. KEGG R00253.
- H(+) + CoA + N-acetyl-L-glutamate(2-) <-> acetyl-CoA(4-) + L-glutamate in the intracellular. acetyl-CoA:L-glutamate N-acetyltransferase (EC 2.1.4.1, 2.3.1.1), encoded by Tcr_0590 or Tcr_0598 or MetaCyc_GHE8_600_MONOMER or MetaCyc_GHE8_608_MONOMER. KEGG R00259.
- ATP + L-glutamate <-> L-gamma-glutamyl phosphate(2-) + ADP in the intracellular. ATP:L-glutamate 5-phosphotransferase (EC 2.7.2.11), encoded by Tcr_0344 or MetaCyc_GHE8_348_MONOMER. KEGG R00239.
- H(+) + L-gamma-glutamyl phosphate(2-) + NADPH <-> L-glutamic 5-semialdehyde zwitterion + NADP(+) + phosphate in the intracellular. L-glutamate-5-semialdehyde:NADP+ 5-oxidoreductase (phosphorylating) (EC 1.2.1.41), encoded by Tcr_0482 or MetaCyc_GHE8_488_MONOMER. KEGG R03313.
- H(+) + H2O + (S)-1-pyrroline-5-carboxylate <-> L-glutamic 5-semialdehyde zwitterion in the intracellular. R03314, no gene assigned. KEGG R03314.
- 2 H(+) + (S)-1-pyrroline-5-carboxylate + NADPH <-> L-proline + NADP(+) in the intracellular. L-Proline:NADP+ 5-oxidoreductase (EC 1.5.1.2), encoded by Tcr_1837 or MetaCyc_GHE8_1887_MONOMER. KEGG R01251.
- H(+) + H(+) + NADPH + 1-pyrroline-3-hydroxy-5-carboxylate <-> NADP(+) + trans-4-hydroxy-L-proline zwitterion in the intracellular. trans-4-Hydroxy-L-proline:NADP+ 5-oxidoreductase (EC 1.5.1.12, 1.5.1.2), encoded by Tcr_1837. KEGG R03293.
- H(+) + H(+) + NADH(2-) + 1-pyrroline-3-hydroxy-5-carboxylate <-> NAD(+) + trans-4-hydroxy-L-proline zwitterion in the intracellular. trans-4-Hydroxy-L-proline:NAD+ 5-oxidoreductase (EC 1.5.1.12, 1.5.1.2), encoded by Tcr_1837. KEGG R03291.
- H(+) + FADH2 + 1-pyrroline-3-hydroxy-5-carboxylate <-> trans-4-hydroxy-L-proline zwitterion + FAD in the intracellular. trans-4-Hydroxy-L-proline:(acceptor) oxidoreductase (EC 1.5.-.-, 1.5.1.12, 1.5.99.8), encoded by Tcr_1837. KEGG R03295.
- H(+) + H(+) + NADH(2-) + (S)-1-pyrroline-5-carboxylate <-> L-proline + NAD(+) in the intracellular. L-Proline:NAD+ 5-oxidoreductase (EC 1.5.1.2, 1.5.99.8), encoded by Tcr_1837. KEGG R01248.
- H2O + NAD(+) + L-glutamate <-> H(+) + NADH(2-) + NH4(+) + 2-oxoglutarate in the intracellular. L-glutamate:NAD+ oxidoreductase (deaminating) (EC 1.4.1.2, 1.4.1.3, 1.4.1.4), encoded by Tcr_1836 or Tcr_1755 or Tcr_1957 or Tcr_1958. KEGG R00243.
- N(2)-succinyl-L-ornithinate(1-) + 2-oxoglutarate <-> N-succinyl-L-glutamic 5-semialdehyde(2-) + L-glutamate in the intracellular. N2-succinyl-L-ornithine:2-oxoglutarate 5-aminotransferase (EC 2.6.1.81), encoded by MetaCyc_GHE8_541_MONOMER. KEGG R04217.
- H2O + L-glutamine zwitterion <-> NH4(+) + L-glutamate in the intracellular. L-Glutamine amidohydrolase (EC 1.4.1.13, 1.4.7.1, 3.5.1.2, 3.5.1.38, 4.3.3.6, 6.3.5.4, 6.3.5.5), encoded by Tcr_0536 or Tcr_1347 or Tcr_1798 or MetaCyc_GHE8_605_MONOMER or MetaCyc_GHE8_897_MONOMER or MetaCyc_GHE8_898_MONOMER or MetaCyc_GHE8_1377_MONOMER or MetaCyc_GHE8_2013_MONOMER or MetaCyc_GHE8_2014_MONOMER. KEGG R00256.
- succinate(2-) + L-glutamate <-> N-(3-carboxylatopropanoyl)-L-glutamate(3-) + H2O in the intracellular. N-succinyl-L-glutamate amidohydrolase (EC 3.5.1.96), encoded by MetaCyc_GHE8_2118_MONOMER. KEGG R00411.
- 2 H(+) + NADH(2-) + N-(3-carboxylatopropanoyl)-L-glutamate(3-) <-> N-succinyl-L-glutamic 5-semialdehyde(2-) + H2O + NAD(+) in the intracellular. N-succinyl-L-glutamate 5-semialdehyde:NAD+ oxidoreductase (EC 1.2.1.71), encoded by MetaCyc_GHE8_222_MONOMER or MetaCyc_GHE8_1937_MONOMER. KEGG R05049.
- 2 H(+) + NADH(2-) + 4-acetamidobutanoate <-> 4-acetamidobutanal + H2O + NAD(+) in the intracellular. N4-Acetylaminobutanal:NAD+ oxidoreductase (EC 1.2.1.3), encoded by MetaCyc_GHE8_222_MONOMER or MetaCyc_GHE8_1937_MONOMER. KEGG R05050.
- 3 H(+) + urea-1-carboxylate + H2O <-> 2 CO(2) + 2 NH4(+) in the intracellular. urea-1-carboxylate amidohydrolase (EC 3.5.1.54), encoded by Tcr_1793 or MetaCyc_GHE8_1841_MONOMER. KEGG R00005.
- H(+) + S-adenosyl-L-methionine <-> CO(2) + S-adenosylmethioninaminium in the intracellular. S-adenosyl-L-methionine carboxy-lyase [(5-deoxy-5-adenosyl)(3-aminopropyl)methylsulfonium-forming] (EC 4.1.1.50), encoded by Tcr_0272 or MetaCyc_GHE8_272_MONOMER. KEGG R00178.
- H(+) + spermidine(3+) + 5'-S-methyl-5'-thioadenosine <-> putrescine + S-adenosylmethioninaminium in the intracellular. S-adenosylmethioninamine:putrescine 3-aminopropyltransferase (EC 2.5.1.16), encoded by Tcr_0273 or MetaCyc_GHE8_273_MONOMER. KEGG R01920.
- H(+) + 5'-S-methyl-5'-thioadenosine + spermine(4+) <-> spermidine(3+) + S-adenosylmethioninaminium in the intracellular. S-adenosylmethioninamine:spermidine 3-aminopropyltransferase (EC 2.5.1.16, 2.5.1.22), encoded by Tcr_0273 or MetaCyc_GHE8_273_MONOMER. KEGG R02869.
- H(+) + L-ornithinium(1+) <-> putrescine + CO(2) in the intracellular. L-ornithine carboxy-lyase (putrescine-forming) (EC 4.1.1.17), encoded by Tcr_0274 or MetaCyc_GHE8_274_MONOMER. KEGG R00670.
- 2 H(+) + N(2)-(3-carboxylatopropionyl)-L-arginine(1-) + 2 H2O <-> N(2)-succinyl-L-ornithinate(1-) + CO(2) + 2 NH4(+) in the intracellular. N2-succinyl-L-arginine iminohydrolase (decarboxylating) (EC 2.6.1.69, 3.5.3.23), no gene assigned. KEGG R04189.
- 3 H(+) + carbamoyl phosphate(2-) + 2 ADP + phosphate <-> CO(2) + NH4(+) + H2O + 2 ATP in the intracellular. Carbon-dioxide:ammonia ligase (ADP-forming,carbamate-phosphorylating) (EC 6.3.4.16), encoded by MetaCyc_GHE8_897_MONOMER or MetaCyc_GHE8_898_MONOMER. KEGG R00149.
- 2 H(+) + carbamoyl phosphate(2-) + ADP <-> CO(2) + NH4(+) + ATP in the intracellular. ATP:carbamate phosphotransferase (EC 2.7.2.2), no gene assigned. KEGG R00150.
- H2O + 4-guanidiniumylbutanamide(1+) <-> 4-guanidinobutanoic acid zwitterion + NH4(+) in the intracellular. 4-Guanidinobutanamide amidohydrolase (EC 3.5.1.4), encoded by MetaCyc_GHE8_1842_MONOMER. KEGG R03180.
- H2O + a peptide <-> L-proline + a peptide in the intracellular. R00135 (EC 3.4.11.5), encoded by Tcr_0168. KEGG R00135.
- H(+) + AH2 + (S)-1-pyrroline-5-carboxylate <-> L-proline + an oxidized electron acceptor in the intracellular. L-proline:(acceptor) oxidoreductase (EC 1.5.99.8), encoded by Tcr_1837. KEGG R01253.
- H2O + N(2)-acetyl-L-ornithine zwitterion <-> L-ornithinium(1+) + acetate in the intracellular. N2-Acetyl-L-ornithine amidohydrolase (EC 3.5.1.14, 3.5.1.16), encoded by Tcr_0590 or MetaCyc_GHE8_293_MONOMER. KEGG R00669.
- ATP + N-acetyl-L-glutamate(2-) <-> N-acetyl-L-gamma-glutamyl phosphate(3-) + ADP in the intracellular. ATP:N-acetyl-L-glutamate 5-phosphotransferase (EC 2.7.2.8), encoded by Tcr_1899 or MetaCyc_GHE8_1949_MONOMER. KEGG R02649.
- H(+) + urea-1-carboxylate + ADP + phosphate <-> urea + ATP + bicarbonate in the intracellular. Urea:carbon-dioxide ligase (ADP-forming) (EC 6.3.4.6), encoded by Tcr_1792. KEGG R00774.
- H2O + creatine zwitterion <-> urea + sarcosine in the intracellular. Creatine amidinohydrolase (EC 3.5.3.3), encoded by MetaCyc_GHE8_221_MONOMER. KEGG R01566.
- creatinine + H2O <-> creatine zwitterion in the intracellular. Creatinine amidohydrolase (EC 3.5.2.10), encoded by Tcr_1799 or MetaCyc_GHE8_1848_MONOMER. KEGG R01884.

Subsystem: Arginine and proline metabolism